output (mishakula-group/BioEMMA_article): PWY-8404
Organism: an organism or community that the file does not name
23 reactions and 11 genes.

1. 2-phospho-D-glycerate hydro-lyase (phosphoenolpyruvate-forming), EC 4.2.1.11
   2-Phospho-D-glycerate <=> H2O + Phosphoenolpyruvate  (cytosol)
   Genes: GJPNBCKF_00831

2. ATP:pyruvate 2-O-phosphotransferase, EC 2.7.1.40
   H+ + ADP + Phosphoenolpyruvate => Pyruvate + ATP  (cytosol)
   Genes: GJPNBCKF_00134 or GJPNBCKF_00313

3. GTP:pyruvate 2-O-phosphotransferase, EC 2.7.1.40
   H+ + Phosphoenolpyruvate + GDP => Pyruvate + GTP  (cytosol)
   Genes: GJPNBCKF_00134 or GJPNBCKF_00313

4. CTP:pyruvate 2-O-phosphotransferase, EC 2.7.1.40
   H+ + Phosphoenolpyruvate + CDP => Pyruvate + CTP  (cytosol)
   Genes: GJPNBCKF_00134 or GJPNBCKF_00313

5. UTP:pyruvate 2-O-phosphotransferase, EC 2.7.1.40
   H+ + UDP + Phosphoenolpyruvate => Pyruvate + UTP  (cytosol)
   Genes: GJPNBCKF_00134 or GJPNBCKF_00313

6. ITP:pyruvate 2-O-phosphotransferase, EC 2.7.1.40
   H+ + Phosphoenolpyruvate + IDP => Pyruvate + ITP  (cytosol)
   Genes: GJPNBCKF_00134 or GJPNBCKF_00313

7. dATP:pyruvate 2-O-phosphotransferase, EC 2.7.1.40
   H+ + Phosphoenolpyruvate + dADP => Pyruvate + dATP  (cytosol)
   Genes: GJPNBCKF_00134 or GJPNBCKF_00313

8. dGTP:pyruvate 2-O-phosphotransferase, EC 2.7.1.40
   H+ + Phosphoenolpyruvate + dGDP => Pyruvate + dGTP  (cytosol)
   Genes: GJPNBCKF_00134 or GJPNBCKF_00313

9. NTP:pyruvate O2-phosphotransferase, EC 2.7.1.40
   H+ + Phosphoenolpyruvate + NDP => Pyruvate + NTP  (cytosol)
   Genes: GJPNBCKF_00134 or GJPNBCKF_00313

10. ATP:D-fructose 1-phosphotransferase, EC 2.7.1.3
   ATP + D-Fructose => H+ + ADP + D-fructose-1-phosphate  (cytosol)

11. D-Fructose 1-phosphate D-glyceraldehyde-3-phosphate-lyase, EC 4.1.2.13, 4.1.2.7
   D-fructose-1-phosphate <=> Glycerone-phosphate + D-Glyceraldehyde  (cytosol)
   Genes: GJPNBCKF_02391 or GJPNBCKF_02575

12. D-glyceraldehyde-3-phosphate aldose-ketose-isomerase, EC 5.3.1.1
   Glyceraldehyde3-phosphate <=> Glycerone-phosphate  (cytosol)
   Genes: GJPNBCKF_03220

13. D-fructose-1,6-bisphosphate D-glyceraldehyde-3-phosphate-lyase (glycerone-phosphate-forming), EC 4.1.2.13, 4.1.2.7
   D-fructose-1,6-bisphosphate <=> Glycerone-phosphate + Glyceraldehyde3-phosphate  (cytosol)
   Genes: GJPNBCKF_02391 or GJPNBCKF_02575

14. Sedoheptulose 1,7-bisphosphate D-glyceraldehyde-3-phosphate-lyase, EC 4.1.2.13, 4.1.2.7
   Sedoheptulose 1,7-bisphosphate <=> Glycerone-phosphate + D-Erythrose4-phosphate  (cytosol)
   Genes: GJPNBCKF_02391 or GJPNBCKF_02575

15. beta-D-fructose-1,6-bisphosphate D-glyceraldehyde-3-phosphate-lyase (glycerone-phosphate-forming), EC 4.1.2.13, 4.1.2.7
   1,6-di-O-phosphonato-beta-D-fructofuranose <=> Glycerone-phosphate + Glyceraldehyde3-phosphate  (cytosol)
   Genes: GJPNBCKF_02391 or GJPNBCKF_02575

16. D-Glyceraldehyde-3-phosphate:NAD+ oxidoreductase(phosphorylating), EC 1.2.1.12
   Phosphate + NAD + Glyceraldehyde3-phosphate <=> H+ + NADH + 1,3-Bisphospho-D-glycerate  (cytosol)
   Genes: GJPNBCKF_00209 or GJPNBCKF_02393

17. ATP:3-phospho-D-glycerate 1-phosphotransferase, EC 2.7.2.3
   ATP + 3-Phosphoglycerate <=> ADP + 1,3-Bisphospho-D-glycerate  (cytosol)
   Genes: GJPNBCKF_02392

18. ATP:D-glyceraldehyde 3-phosphotransferase, EC 2.7.1.28
   ATP + D-Glyceraldehyde => H+ + ADP + Glyceraldehyde3-phosphate  (cytosol)

19. 2,3-bisphospho-D-glycerate 2-phosphohydrolase, EC 5.4.2.11, 3.1.3.13
   H2O + DPG => Phosphate + 2 H+ + 3-Phosphoglycerate  (cytosol)
   Genes: GJPNBCKF_00648

20. 2-Phospho-D-glycerate 2,3-phosphomutase, EC 5.4.2.12
   2-Phospho-D-glycerate <=> 3-Phosphoglycerate  (cytosol)
   Genes: GJPNBCKF_00648 or GJPNBCKF_02169

21. ATP:sedoheptulose 1-phosphotransferase, EC 2.7.1.3
   ATP + Volemulose => ADP + Sedoheptulose 1-phosphate  (cytosol)

22. 3-Phospho-D-erythronate hydro-lyase, EC 4.2.1.11
   3-Phospho-D-erythronate <=> H2O + Phosphoenol-4-deoxy-3-tetrulosonate  (cytosol)
   Genes: GJPNBCKF_00831

23. ATP:sedoheptulose 1-phosphotransferase, EC 2.7.1.3
   ATP + beta-D-Sedoheptulose => ADP + Sedoheptulose 1-phosphate  (cytosol)

Genes: GJPNBCKF_00134, GJPNBCKF_00313, GJPNBCKF_00831, GJPNBCKF_03220, GJPNBCKF_00209, GJPNBCKF_02393, GJPNBCKF_02391, GJPNBCKF_02575, GJPNBCKF_02392, GJPNBCKF_00648, GJPNBCKF_02169